One subsystem of tarmodel (hongzhonglu/AlphaGEM), a genome-scale metabolic model of an organism or community that the file does not name: 7 reactions and 17 genes.

reaction | equation | compartment | EC | gene rule | PMID
aldehyde dehydrogenase (2-phenylethanol, NAD) | H+ + NADH + phenylacetaldehyde -> 2-phenylethanol + NAD | mitochondrion | 1.1.1.1 | unknown gene | 12499363
phenylpyruvate decarboxylase | H+ + keto-phenylpyruvate -> CO2 + phenylacetaldehyde | cytosol | 4.1.1.43 | Q59MU3 | 12902239
aldehyde dehydrogenase (2-phenylethanol, NAD) | H+ + NADH + phenylacetaldehyde -> 2-phenylethanol + NAD | cytosol | 1.1.1.-, 1.1.1.1, 1.1.1.284 | A0A1D8PP43 or A0A1D8PS45 or Q5A1B1 or A0A1D8PSF7 or A0A1D8PSE7 or A0A1D8PH67 or A0A1D8PQE3 or O94038 or A0A1D8PS45 or A0A1D8PIM0 or A0A1D8PIM0 or A0A1D8PU61 or A0A1D8PSF7 or A0A1D8PNH7 | 12702265
aldehyde dehydrogenase (2-phenylethanol, NADP) | H+ + NADPH + phenylacetaldehyde -> 2-phenylethanol + NADP(+) | cytosol | 1.1.1.2 | A0A1D8PIM0 or A0A1D8PS45 or Q5A1B1 or A0A1D8PSF7 or A0A1D8PSE7 or A0A1D8PH67 or A0A1D8PQE3 or Q5AC33 or A0A1D8PSF7 or A0A1D8PNH7 | 11742541, 12423374
2-phenylacetamide amidohydrolase | H2O + 2-Phenylacetamide <-> ammonium + phenylacetic acid | cytosol | 3.5.1.4 | A0A1D8PR62 or Q5AGY1 or A0A1D8PPY3 | -
R06790 | H+ + phenylacetic acid -> 4-hydroxyphenyl acetate | cytosol | - | - | -
D-amino-acid N-acetyltransferase HPA3 (DNT) (EC 2.3.1.36) (EC 2.3.1.48) (Histone and other protein acetyltransferase 3) | acetyl-CoA + [protein]-L-lysine <-> CoA + H+ + [protein]-N(6)-acetyl-L-lysine | cytosol | 2.3.1.36, 2.3.1.48 | A0A1D8PP99 | -

Subsystem: Phenylalanine metabolism